A KEGG organism pathway
Organism: Pseudomonas soli (Prokaryotes > Bacteria > other Gammaproteobacteria > Pseudomonas)
Genes are placed on KEGG's reference pathway by orthology. The organism may not use every step.
Only part of this genome's gene assignments is listed here. (part 2 of 2)

[Further reactions]
- L-Arogenate <=> L-Phenylalanine. L-Arogenate <=> L-Phenylalanine + H2O + CO2 (R00691, EC 4.2.1.51). Catalysed by chorismate mutase / prephenate dehydratase: O165_002580.
- trans,trans-Farnesyl diphosphate <=> di-trans,poly-cis-Undecaprenyl diphosphate. trans,trans-Farnesyl diphosphate + 8 Isopentenyl diphosphate <=> di-trans,poly-cis-Undecaprenyl diphosphate + 8 Diphosphate (R06447, EC 2.5.1.31). Catalysed by undecaprenyl diphosphate synthase: O165_017345.
- trans,trans-Farnesyl diphosphate <=> all-trans-Octaprenyl diphosphate. trans,trans-Farnesyl diphosphate + 5 Isopentenyl diphosphate <=> all-trans-Octaprenyl diphosphate + 5 Diphosphate (R09248, EC 2.5.1.90). Catalysed by octaprenyl-diphosphate synthase: O165_027505.
- Acetyl-CoA <=> Malonyl-CoA. ATP + Acetyl-CoA + HCO3- <=> ADP + Orthophosphate + Malonyl-CoA (R00742, EC 6.4.1.2). Catalysed by acetyl-CoA carboxylase, biotin carboxylase subunit: O165_019420; acetyl-CoA carboxylase carboxyl transferase subunit alpha: O165_017285; acetyl-CoA carboxylase carboxyl transferase subunit beta: O165_015085.
- Acetate <=> Acetyl-CoA. ATP + Acetate + CoA <=> AMP + Diphosphate + Acetyl-CoA (R00235, EC 6.2.1.1). Catalysed by acetyl-CoA synthetase: O165_015775.
- Propanoyl-CoA + Acetyl-CoA <=> 2-Methylacetoacetyl-CoA. Propanoyl-CoA + Acetyl-CoA <=> CoA + 2-Methylacetoacetyl-CoA (R00927, EC 2.3.1.16). Catalysed by acetyl-CoA acyltransferase: fadA.
- cis-beta-D-Glucosyl-2-hydroxycinnamate <=> cis-2-Hydroxycinnamate. cis-beta-D-Glucosyl-2-hydroxycinnamate + H2O <=> cis-2-Hydroxycinnamate + D-Glucose (R04998, EC 3.2.1.21). Catalysed by beta-glucosidase: O165_000375.
- Acetaldehyde <=> Acetate. Acetaldehyde + NADP+ + H2O <=> Acetate + NADPH + H+ (R00711, EC 1.2.1.-). Catalysed by aldehyde dehydrogenase: O165_026750.
- Malonyl-CoA <=> Dodecanoyl-[acyl-carrier protein]. Malonyl-CoA + Acetyl-CoA <=> Dodecanoyl-[acyl-carrier protein] (R11671). Catalysed by 3-oxoacyl-[acyl-carrier protein] reductase: O165_008840, fabG (O165_021180).
- 4-Hydroxybenzoyl-CoA <=> 4-Hydroxybenzoate. 4-Hydroxybenzoyl-CoA + H2O <=> 4-Hydroxybenzoate + CoA (R01301, EC 3.1.2.23). Catalysed by 4-hydroxybenzoyl-CoA thioesterase: O165_001105, O165_011230.
- L-Aspartate <=> Oxaloacetate. L-Aspartate + 2-Oxoglutarate <=> Oxaloacetate + L-Glutamate (R00355, EC 2.6.1.1). Catalysed by aspartate aminotransferase: O165_002430, O165_005925; aspartate aminotransferase: O165_015800.
- Oxaloacetate <=> Phosphoenolpyruvate. ATP + Oxaloacetate <=> ADP + Phosphoenolpyruvate + CO2 (R00341, EC 4.1.1.49). Catalysed by phosphoenolpyruvate carboxykinase (ATP): O165_025160.
- Pyruvate <=> Acetyl-CoA. Pyruvate + CoA + NAD+ <=> Acetyl-CoA + CO2 + NADH + H+ (R00209, EC 1.2.1.104). Catalysed by pyruvate dehydrogenase E1 component: aceE (O165_025625), O165_028460; dihydrolipoyl dehydrogenase: O165_014715, O165_015640, O165_022995.
- 4-Coumarate <=> 4-Hydroxystyrene. 4-Coumarate <=> 4-Hydroxystyrene + CO2 (R02952, EC 4.1.1.102). Catalysed by flavin prenyltransferase: O165_026765.
- Dopamine <=> 3,4-Dihydroxyphenylacetaldehyde. Dopamine + H2O + Oxygen <=> 3,4-Dihydroxyphenylacetaldehyde + Ammonia + Hydrogen peroxide (R04300, EC 1.4.3.4). Catalysed by monoamine oxidase: O165_020655.
- L-Tyrosine <=> 3-(4-Hydroxyphenyl)pyruvate. L-Tyrosine + 2-Oxoglutarate <=> 3-(4-Hydroxyphenyl)pyruvate + L-Glutamate (R00734, EC 2.6.1.1, 2.6.1.57, 2.6.1.9). Catalysed by aspartate aminotransferase: O165_002430, O165_005925; aspartate aminotransferase: O165_015800; histidinol-phosphate aminotransferase: O165_028960; aromatic-amino-acid transaminase: O165_008700.
- Dimethylallyl diphosphate <=> tRNA containing 6-isopentenyladenosine. Dimethylallyl diphosphate + tRNA adenine <=> Diphosphate + tRNA containing 6-isopentenyladenosine (R01122, EC 2.5.1.75). Catalysed by tRNA dimethylallyltransferase: miaA (O165_020220).
- Dimethylallyl diphosphate <=> 1-Hydroxy-2-methyl-2-butenyl 4-diphosphate. Dimethylallyl diphosphate + 2 Oxidized ferredoxin + H2O <=> 1-Hydroxy-2-methyl-2-butenyl 4-diphosphate + 2 Reduced ferredoxin + 2 H+ (R08210, EC 1.17.7.4). Catalysed by 4-hydroxy-3-methylbut-2-en-1-yl diphosphate reductase: ispH.
- Menaquinone <=> Menaquinol. Menaquinone + H+ + NADH <=> Menaquinol + NAD+ (R02964, EC 1.6.5.2). Catalysed by NAD(P)H dehydrogenase (quinone): O165_012720; NAD(P)H dehydrogenase (quinone): O165_016435.
- 2,3-Dihydroxybenzoate <=> Enterochelin. 6 ATP + 3 2,3-Dihydroxybenzoate + 3 L-Serine <=> Enterochelin + 6 AMP + 6 Diphosphate (R07644, EC 6.3.2.14). Catalysed by 2,3-dihydroxybenzoate---[aryl-carrier protein] ligase: entE (O165_009600).
- Phylloquinol <=> Phylloquinone. Phylloquinone + NADH + H+ <=> Phylloquinol + NAD+ (R03816, EC 1.6.5.2). Catalysed by NAD(P)H dehydrogenase (quinone): O165_012720; NAD(P)H dehydrogenase (quinone): O165_016435.
- Diacetyl <=> (S)-Acetoin. Diacetyl + NADH + H+ <=> (S)-Acetoin + NAD+ (R09078, EC 1.1.1.304). Catalysed by meso-butanediol dehydrogenase / (S,S)-butanediol dehydrogenase / diacetyl reductase: O165_008845.
- L-Valine <=> 3-Methyl-2-oxobutanoic acid. L-Valine + H2O + NAD+ <=> 3-Methyl-2-oxobutanoic acid + Ammonia + NADH + H+ (R01434, EC 1.4.1.9). Catalysed by leucine dehydrogenase: O165_028050.
- L-Isoleucine <=> (S)-3-Methyl-2-oxopentanoic acid. L-Isoleucine + NAD+ + H2O <=> (S)-3-Methyl-2-oxopentanoic acid + Ammonia + NADH + H+ (R02196, EC 1.4.1.9). Catalysed by leucine dehydrogenase: O165_028050.
- 2-Oxoglutarate <=> Succinyl-CoA. 2-Oxoglutarate + CoA + NAD+ <=> Succinyl-CoA + CO2 + NADH + H+ (R08549, EC 1.2.1.105). Catalysed by dihydrolipoyl dehydrogenase: O165_014715, O165_015640, O165_022995; 2-oxoglutarate dehydrogenase E2 component (dihydrolipoamide succinyltransferase): O165_014720.
- L-Glutamate <=> 2-Oxoglutarate. 2 L-Glutamate + NADP+ <=> L-Glutamine + 2-Oxoglutarate + NADPH + H+ (R00114, EC 1.4.1.13). Catalysed by glutamate synthase (NADPH) large chain: gltB (O165_021220).
- L-Glutamate <=> L-Glutamyl 5-phosphate. ATP + L-Glutamate <=> ADP + L-Glutamyl 5-phosphate (R00239, EC 2.7.2.11). Catalysed by glutamate 5-kinase: O165_027525.
- L-Glutamate <=> N-Acetyl-L-glutamate. Acetyl-CoA + L-Glutamate <=> CoA + N-Acetyl-L-glutamate (R00259, EC 2.3.1.1). Catalysed by glutamate N-acetyltransferase / amino-acid N-acetyltransferase: argJ (O165_028650).
- Uroporphyrinogen I <=> Coproporphyrinogen I. Uroporphyrinogen I <=> Coproporphyrinogen I + 4 CO2 (R04972, EC 4.1.1.37). Catalysed by uroporphyrinogen decarboxylase: hemE.
- Heme <=> Heme O. Heme + H2O + trans,trans-Farnesyl diphosphate <=> Heme O + Diphosphate (R07411, EC 2.5.1.141). Catalysed by heme o synthase: O165_024395, O165_028270.
- Heme O <=> Heme A. Heme O + H2O + 2 Acceptor <=> Heme A + 2 Reduced acceptor (R07412, EC 1.17.99.9). Catalysed by heme a synthase: O165_024390.
- 3-Phospho-D-glycerate <=> 3-Phosphonooxypyruvate. 3-Phospho-D-glycerate + NAD+ <=> 3-Phosphonooxypyruvate + NADH + H+ (R01513, EC 1.1.1.95). Catalysed by D-3-phosphoglycerate dehydrogenase / 2-oxoglutarate reductase: O165_021800.
- L-Serine <=> Pyruvate. L-Serine <=> Pyruvate + Ammonia (R00220, EC 4.3.1.17, 4.3.1.19). Catalysed by L-serine dehydratase: O165_021515; L-serine/L-threonine ammonia-lyase: O165_006845.
- 2-(2'-Methylthio)ethylmalic acid <=> 3-(2'-Methylthio)ethylmalic acid (R08620, EC 4.2.1.170). Catalysed by 3-isopropylmalate/(R)-2-methylmalate dehydratase large subunit: O165_015140.
- 2-Oxo-5-methylthiopentanoic acid <=> Homomethionine. 2-Oxo-5-methylthiopentanoic acid + L-Amino acid <=> Homomethionine + 2-Oxo acid (R08622, EC 2.6.1.-). Catalysed by branched-chain amino acid aminotransferase: O165_008060.
- D-Glycerate <=> 2-Phospho-D-glycerate. D-Glycerate + ATP <=> 2-Phospho-D-glycerate + ADP (R08572, EC 2.7.1.165). Catalysed by glycerate 2-kinase: O165_012085.
- 2-Phospho-D-glycerate <=> Phosphoenolpyruvate. 2-Phospho-D-glycerate <=> Phosphoenolpyruvate + H2O (R00658, EC 4.2.1.11). Catalysed by enolase 1/2/3: eno (O165_017265).
- Ammonia <=> Carbamoyl phosphate. ATP + Ammonia + HCO3- <=> ADP + Carbamoyl phosphate + H2O (R00150, EC 2.7.2.2). Catalysed by carbamate kinase: O165_017965.
- Ammonia <=> L-Glutamine. L-Glutamine + H2O <=> L-Glutamate + Ammonia (R00256, EC 3.5.1.2, 6.3.5.5). Catalysed by glutaminase: O165_005245; carbamoyl-phosphate synthase large subunit: carB.
- L-Proline <=> (S)-1-Pyrroline-5-carboxylate. L-Proline + NAD+ <=> (S)-1-Pyrroline-5-carboxylate + NADH + H+ (R01248, EC 1.5.1.2). Catalysed by pyrroline-5-carboxylate reductase: O165_007405, O165_021315.
- L-Proline <=> (S)-1-Pyrroline-5-carboxylate. L-Proline + NADP+ <=> (S)-1-Pyrroline-5-carboxylate + NADPH + H+ (R01251, EC 1.5.1.2). Catalysed by pyrroline-5-carboxylate reductase: O165_007405, O165_021315.
- L-Proline <=> (S)-1-Pyrroline-5-carboxylate. L-Proline + Quinone <=> (S)-1-Pyrroline-5-carboxylate + Hydroquinone (R01253, EC 1.5.5.2). Catalysed by RHH-type transcriptional regulator, proline utilization regulon repressor / proline dehydrogenase / delta 1-pyrroline-5-carboxylate dehydrogenase: putA (O165_020460).
- ATP + Glycerol <=> ADP + sn-Glycerol 3-phosphate (R00847, EC 2.7.1.30). Catalysed by glycerol kinase: glpK (O165_017005).
- L-Glutamate 5-semialdehyde <=> L-Glutamyl 5-phosphate. L-Glutamate 5-semialdehyde + Orthophosphate + NADP+ <=> L-Glutamyl 5-phosphate + NADPH + H+ (R03313, EC 1.2.1.41). Catalysed by glutamate-5-semialdehyde dehydrogenase: O165_026815.
- L-Ornithine <=> Putrescine. L-Ornithine <=> Putrescine + CO2 (R00670, EC 4.1.1.17). Catalysed by ornithine decarboxylase: O165_018280.
- L-Ornithine <=> L-Proline. L-Ornithine <=> L-Proline + Ammonia (R00671, EC 4.3.1.12). Catalysed by ornithine cyclodeaminase: O165_013995.
- sn-Glycerol 3-phosphate <=> Glycerone phosphate. sn-Glycerol 3-phosphate + FAD <=> Glycerone phosphate + FADH2 (R00848, EC 1.1.5.3). Catalysed by glycerol-3-phosphate dehydrogenase: glpD (O165_017015).
- 2-Polyprenyl-6-methoxyphenol <=> 2-Polyprenyl-6-methoxy-1,4-benzoquinone. 2-Polyprenyl-6-methoxyphenol + Oxygen <=> 2-Polyprenyl-6-methoxy-1,4-benzoquinone + H2O (R08773, EC 1.14.13.-). Catalysed by 2-octaprenyl-6-methoxyphenol hydroxylase: O165_022075.
- 2-Polyprenyl-6-methoxy-1,4-benzoquinone <=> 2-Polyprenyl-3-methyl-6-methoxy-1,4-benzoquinone. 2-Polyprenyl-6-methoxy-1,4-benzoquinone + S-Adenosyl-L-methionine <=> 2-Polyprenyl-3-methyl-6-methoxy-1,4-benzoquinone + S-Adenosyl-L-homocysteine (R08774). Catalysed by demethylmenaquinone methyltransferase / 2-methoxy-6-polyprenyl-1,4-benzoquinol methylase: ubiE.
- 2-Polyprenyl-3-methyl-6-methoxy-1,4-benzoquinone <=> 2-Polyprenyl-3-methyl-5-hydroxy-6-methoxy-1,4-benzoquinone. 2-Polyprenyl-3-methyl-6-methoxy-1,4-benzoquinone + Reduced acceptor + Oxygen <=> 2-Polyprenyl-3-methyl-5-hydroxy-6-methoxy-1,4-benzoquinone + Acceptor + H2O (R08775, EC 1.14.13.-). Catalysed by 3-demethoxyubiquinol 3-hydroxylase: O165_026100.
- D-Glyceraldehyde 3-phosphate <=> 3-Phospho-D-glyceroyl phosphate. D-Glyceraldehyde 3-phosphate + Orthophosphate + NAD+ <=> 3-Phospho-D-glyceroyl phosphate + NADH + H+ (R01061, EC 1.2.1.12). Catalysed by glyceraldehyde 3-phosphate dehydrogenase (phosphorylating): O165_004620.
- D-Ribose 5-phosphate <=> D-Ribulose 5-phosphate (R01056, EC 5.3.1.6). Catalysed by ribose 5-phosphate isomerase A: O165_021775.
- D-Glyceraldehyde 3-phosphate + Sedoheptulose 7-phosphate <=> D-Erythrose 4-phosphate + D-Fructose 6-phosphate. Sedoheptulose 7-phosphate + D-Glyceraldehyde 3-phosphate <=> D-Erythrose 4-phosphate + D-Fructose 6-phosphate (R08575, EC 2.2.1.2). Catalysed by transaldolase: O165_004715.
- 2-Oxoadipate <=> Glutaryl-CoA. 2-Oxoadipate + CoA + NAD+ <=> Glutaryl-CoA + CO2 + NADH + H+ (R01933, EC 1.2.1.-). Catalysed by dihydrolipoyl dehydrogenase: O165_014715, O165_015640, O165_022995; 2-oxoglutarate dehydrogenase E2 component (dihydrolipoamide succinyltransferase): O165_014720.
- Glutaryl-CoA <=> Crotonoyl-CoA. Glutaryl-CoA + Electron-transferring flavoprotein <=> Crotonoyl-CoA + Reduced electron-transferring flavoprotein + CO2 (R02488, EC 1.3.8.6). Catalysed by glutaryl-CoA dehydrogenase: O165_024785.
- Indole <=> L-Tryptophan. L-Serine + Indole <=> L-Tryptophan + H2O (R00674, EC 4.2.1.20). Catalysed by tryptophan synthase alpha chain: trpA.
- L-Arginine <=> Agmatine. L-Arginine <=> Agmatine + CO2 (R00566, EC 4.1.1.19). Catalysed by arginine decarboxylase: O165_014350; arginine decarboxylase: O165_019375.
- Agmatine <=> N-Carbamoylputrescine. Agmatine + H2O <=> N-Carbamoylputrescine + Ammonia (R01416, EC 3.5.3.12). Catalysed by agmatine deiminase: O165_025245, O165_027925, O165_027940.
- Isocitrate <=> Oxalosuccinate. Isocitrate + NADP+ <=> Oxalosuccinate + NADPH + H+ (R01899, EC 1.1.1.42). Catalysed by isocitrate dehydrogenase: O165_006070.
- Oxalosuccinate <=> 2-Oxoglutarate. Oxalosuccinate <=> 2-Oxoglutarate + CO2 (R00268, EC 1.1.1.42). Catalysed by isocitrate dehydrogenase: O165_006070.
- D-Glucose 1-phosphate <=> alpha-D-Glucose 6-phosphate (R00959, EC 5.4.2.2). Catalysed by phosphomannomutase / phosphoglucomutase: O165_022595.
- alpha-D-Glucose 6-phosphate <=> beta-D-Glucose 6-phosphate (R02739, EC 5.1.3.15). Catalysed by glucose-6-phosphate 1-epimerase: O165_022815.
- beta-D-Glucose 6-phosphate <=> D-Glucono-1,5-lactone 6-phosphate. beta-D-Glucose 6-phosphate + NADP+ <=> D-Glucono-1,5-lactone 6-phosphate + NADPH + H+ (R02736, EC 1.1.1.363, 1.1.1.49). Catalysed by glucose-6-phosphate 1-dehydrogenase: O165_005135.
- beta-D-Glucose 6-phosphate <=> D-Glucono-1,5-lactone 6-phosphate. beta-D-Glucose 6-phosphate + NAD+ <=> D-Glucono-1,5-lactone 6-phosphate + NADH + H+ (R10907, EC 1.1.1.363). Catalysed by glucose-6-phosphate 1-dehydrogenase: O165_005135.
- D-Glucose 1-phosphate <=> D-Glucose 6-phosphate (R08639, EC 5.4.2.2). Catalysed by phosphomannomutase / phosphoglucomutase: O165_022595.
- D-Glucose 6-phosphate <=> D-Glucose. ATP + D-Glucose <=> ADP + D-Glucose 6-phosphate (R00299, EC 2.7.1.2). Catalysed by glucokinase: O165_017900.
- 1D-myo-Inositol 3-phosphate <=> myo-Inositol. 1D-myo-Inositol 3-phosphate + H2O <=> myo-Inositol + Orthophosphate (R01187, EC 3.1.3.25). Catalysed by myo-inositol-1(or 4)-monophosphatase: O165_018410.
- Starch <=> D-Glucose 1-phosphate. Starch + Orthophosphate <=> Amylose + D-Glucose 1-phosphate (R02111, EC 2.4.1.1). Catalysed by 4-alpha-glucanotransferase: O165_005110.
- L-Homoserine <=> O-Succinyl-L-homoserine. Succinyl-CoA + L-Homoserine <=> CoA + O-Succinyl-L-homoserine (R01777, EC 2.3.1.46). Catalysed by homoserine O-acetyltransferase/O-succinyltransferase: metX (O165_021325).
- Succinate <=> Succinyl-CoA. ATP + Succinate + CoA <=> ADP + Orthophosphate + Succinyl-CoA (R00405, EC 6.2.1.5). Catalysed by succinyl-CoA synthetase beta subunit: sucC (O165_014710).
- Succinate <=> Fumarate. Quinone + Succinate <=> Hydroquinone + Fumarate (R02164, EC 1.3.5.1). Catalysed by succinate dehydrogenase flavoprotein subunit: sdhA (O165_014735); succinate dehydrogenase iron-sulfur subunit: sdhB (O165_014730); succinate dehydrogenase cytochrome b subunit: O165_014745; succinate dehydrogenase membrane anchor subunit: O165_014740.
- Succinate <=> Succinyl-CoA. Succinyl-CoA + Acetate <=> Acetyl-CoA + Succinate (R10343, EC 2.8.3.18). Catalysed by succinyl-CoA:acetate CoA-transferase: O165_024760.
- L-Threonine <=> 2-Oxobutanoate. L-Threonine <=> 2-Oxobutanoate + Ammonia (R00996, EC 4.3.1.19). Catalysed by L-serine/L-threonine ammonia-lyase: O165_006845.
- IMP <=> 1-(5'-Phosphoribosyl)-5-formamido-4-imidazolecarboxamide. IMP + H2O <=> 1-(5'-Phosphoribosyl)-5-formamido-4-imidazolecarboxamide (R01127, EC 3.5.4.10). Catalysed by phosphoribosylaminoimidazolecarboxamide formyltransferase / IMP cyclohydrolase: purH (O165_019855).
- IMP <=> Xanthosine 5'-phosphate. IMP + NAD+ + H2O <=> Xanthosine 5'-phosphate + NADH + H+ (R01130, EC 1.1.1.205). Catalysed by IMP dehydrogenase: O165_017800.
- Xanthosine 5'-phosphate <=> Xanthine. Xanthosine 5'-phosphate + Diphosphate <=> Xanthine + 5-Phospho-alpha-D-ribose 1-diphosphate (R02142, EC 2.4.2.22). Catalysed by xanthine phosphoribosyltransferase: O165_024745.
- Xanthosine 5'-phosphate <=> Xanthosine. Xanthosine 5'-phosphate + H2O <=> Xanthosine + Orthophosphate (R02719, EC 3.1.3.5). Catalysed by 5'/3'-nucleotidase: O165_005935, O165_017225.
- Xanthosine <=> Xanthine. Xanthosine + Orthophosphate <=> Xanthine + alpha-D-Ribose 1-phosphate (R02297, EC 2.4.2.1). Catalysed by purine/pyrimidine-nucleoside phosphorylase: O165_004235.
- Sulfate <=> Adenylyl sulfate. ATP + Sulfate <=> Diphosphate + Adenylyl sulfate (R00529, EC 2.7.7.4). Catalysed by bifunctional enzyme CysN/CysC: O165_028445.
- Ethanol <=> Acetaldehyde. Ethanol + NADP+ <=> Acetaldehyde + NADPH + H+ (R00746, EC 1.1.1.2). Catalysed by alcohol dehydrogenase (NADP+): O165_012705.
- Ethanol <=> Acetaldehyde. Ethanol + NAD+ <=> Acetaldehyde + NADH + H+ (R00754, EC 1.1.1.1). Catalysed by alcohol dehydrogenase: O165_008185.
- L-Leucine <=> 4-Methyl-2-oxopentanoate. L-Leucine + H2O + NAD+ <=> 4-Methyl-2-oxopentanoate + Ammonia + NADH + H+ (R01088, EC 1.4.1.9). Catalysed by leucine dehydrogenase: O165_028050.
- L-Leucine <=> 4-Methyl-2-oxopentanoate. L-Leucine + 2-Oxoglutarate <=> 4-Methyl-2-oxopentanoate + L-Glutamate (R01090, EC 2.6.1.42). Catalysed by branched-chain amino acid aminotransferase: O165_008060.
- Butanoyl-CoA <=> Crotonoyl-CoA. Butanoyl-CoA + FAD <=> FADH2 + Crotonoyl-CoA (R01175, EC 1.3.8.1). Catalysed by butyryl-CoA dehydrogenase: O165_014290.
- beta-D-Glucose <=> beta-D-Glucose 6-phosphate. ATP + beta-D-Glucose <=> ADP + beta-D-Glucose 6-phosphate (R01600, EC 2.7.1.2). Catalysed by glucokinase: O165_017900.
- alpha-D-Glucose <=> alpha-D-Glucose 6-phosphate. ATP + alpha-D-Glucose <=> ADP + alpha-D-Glucose 6-phosphate (R01786, EC 2.7.1.2). Catalysed by glucokinase: O165_017900.
- (S)-3-Hydroxybutanoyl-CoA <=> Acetoacetyl-CoA. (S)-3-Hydroxybutanoyl-CoA + NAD+ <=> Acetoacetyl-CoA + NADH + H+ (R01975, EC 1.1.1.35). Catalysed by 3-hydroxyacyl-CoA dehydrogenase / enoyl-CoA hydratase / 3-hydroxybutyryl-CoA epimerase / enoyl-CoA isomerase: fadB (O165_004555).
- N-Acetylornithine <=> N-Acetyl-L-glutamate 5-semialdehyde. N-Acetylornithine + 2-Oxoglutarate <=> N-Acetyl-L-glutamate 5-semialdehyde + L-Glutamate (R02283, EC 2.6.1.11). Catalysed by acetylornithine/N-succinyldiaminopimelate aminotransferase: O165_025795.
- Prunasin <=> Mandelonitrile. Prunasin + H2O <=> Mandelonitrile + D-Glucose (R02558, EC 3.2.1.21). Catalysed by beta-glucosidase: O165_000375.
- Prunasin <=> Amygdalin. Prunasin + D-Glucose <=> Amygdalin + H2O (R02985, EC 3.2.1.21). Catalysed by beta-glucosidase: O165_000375.
- (S)-3-Hydroxybutanoyl-CoA <=> Crotonoyl-CoA. (S)-3-Hydroxybutanoyl-CoA <=> Crotonoyl-CoA + H2O (R03026, EC 4.2.1.17). Catalysed by enoyl-CoA hydratase: O165_009560, O165_009855, O165_014285, O165_024265; 3-hydroxyacyl-CoA dehydrogenase / enoyl-CoA hydratase / 3-hydroxybutyryl-CoA epimerase / enoyl-CoA isomerase: fadB.
- (S)-2-Methylbutanoyl-CoA <=> 2-Methylbut-2-enoyl-CoA. (S)-2-Methylbutanoyl-CoA + Acceptor <=> 2-Methylbut-2-enoyl-CoA + Reduced acceptor (R03172, EC 1.3.8.1). Catalysed by butyryl-CoA dehydrogenase: O165_014290.
- (S,S)-Butane-2,3-diol <=> (S)-Acetoin. (S,S)-Butane-2,3-diol + NAD+ <=> (S)-Acetoin + NADH + H+ (R03707, EC 1.1.1.76). Catalysed by meso-butanediol dehydrogenase / (S,S)-butanediol dehydrogenase / diacetyl reductase: O165_008845.
- Aminoimidazole ribotide <=> 5-Carboxyamino-1-(5-phospho-D-ribosyl)imidazole. ATP + Aminoimidazole ribotide + HCO3- <=> ADP + Orthophosphate + 5-Carboxyamino-1-(5-phospho-D-ribosyl)imidazole (R07404, EC 6.3.4.18). Catalysed by 5-(carboxyamino)imidazole ribonucleotide synthase: O165_022830.
- 1-(5'-Phosphoribosyl)-5-amino-4-imidazolecarboxamide <=> 1-(5'-Phosphoribosyl)-5-formamido-4-imidazolecarboxamide. 10-Formyltetrahydrofolate + 1-(5'-Phosphoribosyl)-5-amino-4-imidazolecarboxamide <=> Tetrahydrofolate + 1-(5'-Phosphoribosyl)-5-formamido-4-imidazolecarboxamide (R04560, EC 2.1.2.3). Catalysed by phosphoribosylaminoimidazolecarboxamide formyltransferase / IMP cyclohydrolase: purH.
- 5'-Phosphoribosylglycinamide <=> 5'-Phosphoribosyl-N-formylglycinamide. Formate + ATP + 5'-Phosphoribosylglycinamide <=> ADP + Orthophosphate + 5'-Phosphoribosyl-N-formylglycinamide (R06974, EC 6.3.1.21). Catalysed by phosphoribosylglycinamide formyltransferase 2: purT (O165_017585).
- (2S,3S)-3-Hydroxy-2-methylbutanoyl-CoA <=> 2-Methylacetoacetyl-CoA. (2S,3S)-3-Hydroxy-2-methylbutanoyl-CoA + NAD+ <=> 2-Methylacetoacetyl-CoA + NADH + H+ (R04203, EC 1.1.1.35). Catalysed by 3-hydroxyacyl-CoA dehydrogenase / enoyl-CoA hydratase / 3-hydroxybutyryl-CoA epimerase / enoyl-CoA isomerase: fadB.
- (2S,3S)-3-Hydroxy-2-methylbutanoyl-CoA <=> 2-Methylbut-2-enoyl-CoA. (2S,3S)-3-Hydroxy-2-methylbutanoyl-CoA <=> 2-Methylbut-2-enoyl-CoA + H2O (R04204, EC 4.2.1.17). Catalysed by enoyl-CoA hydratase: O165_009560, O165_009855, O165_014285, O165_024265; 3-hydroxyacyl-CoA dehydrogenase / enoyl-CoA hydratase / 3-hydroxybutyryl-CoA epimerase / enoyl-CoA isomerase: fadB.
- 2-Octaprenyl-6-methoxy-1,4-benzoquinone <=> 2-Octaprenyl-3-methyl-6-methoxy-1,4-benzoquinone. 2-Octaprenyl-6-methoxy-1,4-benzoquinone + S-Adenosyl-L-methionine <=> 2-Octaprenyl-3-methyl-6-methoxy-1,4-benzoquinone + S-Adenosyl-L-homocysteine (R04990). Catalysed by demethylmenaquinone methyltransferase / 2-methoxy-6-polyprenyl-1,4-benzoquinol methylase: ubiE.
- 2-Octaprenyl-3-methyl-5-hydroxy-6-methoxy-1,4-benzoquinone <=> Ubiquinone-8. 2-Octaprenyl-3-methyl-5-hydroxy-6-methoxy-1,4-benzoquinone + S-Adenosyl-L-methionine <=> Ubiquinone-8 + S-Adenosyl-L-homocysteine (R05614, EC 2.1.1.64). Catalysed by 2-polyprenyl-6-hydroxyphenyl methylase / 3-demethylubiquinone-9 3-methyltransferase: O165_002555.
- meso-2,3-Butanediol <=> (R)-Acetoin. meso-2,3-Butanediol + NAD+ <=> (R)-Acetoin + NADH + H+ (R10505, EC 1.1.1.-). Catalysed by meso-butanediol dehydrogenase / (S,S)-butanediol dehydrogenase / diacetyl reductase: O165_008845.
- UDP-glucose <=> D-Glucose 1-phosphate. UTP + D-Glucose 1-phosphate <=> Diphosphate + UDP-glucose (R00289, EC 2.7.7.9). Catalysed by UTP--glucose-1-phosphate uridylyltransferase: O165_012860.
- D-Fructose <=> D-Fructose 6-phosphate. ATP + D-Fructose <=> ADP + D-Fructose 6-phosphate (R00760, EC 2.7.1.4). Catalysed by fructokinase: O165_006695.
- Enzyme N6-(dihydrolipoyl)lysine + NAD+ <=> Enzyme N6-(lipoyl)lysine + NADH + H+ (R07618, EC 1.8.1.4). Catalysed by dihydrolipoyl dehydrogenase: O165_014715, O165_015640, O165_022995.

[Other genes on the map]
- O165_027935: carbon-nitrogen hydrolase [K12251; EC 3.5.1.53]
- O165_028275: pyoverdine biosynthesis protein PvcA [K22952; EC 4.1.99.24]

This pathway is Biosynthesis of secondary metabolites - Pseudomonas soli.
KEGG pathway pmos01110

[Modules complete in this genome]
- Valine/isoleucine biosynthesis, pyruvate => valine / 2-oxobutanoate => isoleucine (M00019)
- Cysteine biosynthesis, serine => cysteine (M00021)
- Shikimate pathway, phosphoenolpyruvate + erythrose-4P => chorismate (M00022)
- Tryptophan biosynthesis, chorismate => tryptophan (M00023)
- Phenylalanine biosynthesis, chorismate => phenylpyruvate => phenylalanine (M00024)
- Riboflavin biosynthesis, plants and bacteria, GTP => riboflavin/FMN/FAD (M00125)
- Histidine biosynthesis, PRPP => histidine (M00026)
- Ubiquinone biosynthesis, prokaryotes, chorismate (+ polyprenyl-PP) => ubiquinol (M00117)
- Threonine biosynthesis, aspartate => homoserine => threonine (M00018)
- Heme biosynthesis, plants and bacteria, glutamate => heme (M00121)
- Leucine biosynthesis, 2-oxoisovalerate => 2-oxoisocaproate (M00432)
- dTDP-L-Rha biosynthesis, Glc-1P => dTDP-L-Rha (M00793)

[Related pathways]
- Glycolysis / Gluconeogenesis; Citrate cycle (TCA cycle); Pentose phosphate pathway; Ascorbate and aldarate metabolism; Ubiquinone and other terpenoid-quinone biosynthesis; Arginine biosynthesis; Purine metabolism; Alanine, aspartate and glutamate metabolism; Glycine, serine and threonine metabolism; Monobactam biosynthesis; Cysteine and methionine metabolism; Valine, leucine and isoleucine degradation; Valine, leucine and isoleucine biosynthesis; Lysine biosynthesis; Penicillin and cephalosporin biosynthesis; Carbapenem biosynthesis; Histidine metabolism; Tryptophan metabolism; Phenylalanine, tyrosine and tryptophan biosynthesis; Novobiocin biosynthesis; Phosphonate and phosphinate metabolism; Cyanoamino acid metabolism; Starch and sucrose metabolism; Streptomycin biosynthesis; Polyketide sugar unit biosynthesis; Acarbose and validamycin biosynthesis; Glycerophospholipid metabolism; alpha-Linolenic acid metabolism; Glyoxylate and dicarboxylate metabolism; Butanoate metabolism; Riboflavin metabolism; Pantothenate and CoA biosynthesis; Porphyrin metabolism; Terpenoid backbone biosynthesis; Carotenoid biosynthesis; Biosynthesis of various antibiotics; Biosynthesis of various plant secondary metabolites; Biosynthesis of siderophore group nonribosomal peptides
